Propanoate metabolism in an organism or community that the file does not name
Subsystem of 1313.39228 (emmamglass/Bacterial_Pathogens_GENRE_Database), a genome-scale metabolic model of an organism or community that the file does not name. It holds 5 reactions and 7 genes.
The model file names no subsystems; reactions are grouped by the subsystem or pathway that their identifiers have in BiGG, VMH, KEGG or MetaCyc, so a group may be only a fragment of its pathway.
The model names genes by KEGG entries, such as spn:SP_1220. These are probably homologs, not this organism's own genes.

- 2-Hydroxybutyrate + NAD <-> 2-Oxobutyrate + NADH + H+ in the cytosol. 2-Hydroxybutyrate:NAD+ oxidoreductase (EC 1.1.1.27), encoded by spn:SP_1220.
- CoA + 2-Oxobutyrate <-> Propionyl-CoA + Formate in the cytosol. 2-Oxobutanoate formate lyase (EC 2.3.1.-, 2.3.1.54), encoded by spn:SP_0459 or spd:SPD_0235.
- Phosphate + Propionyl-CoA <-> CoA + Propionyl phosphate in the cytosol. PTAALT-RXN (EC 2.3.1.-, 2.3.1.222, 2.3.1.8), encoded by fop:FNB79_15840 or spn:SP_1100.
- Propionate + ATP <-> Propionyl phosphate + ADP in the cytosol. ATP:propanoate phosphotransferase (EC 2.7.2.1, 2.7.2.15), encoded by achr:C2U31_11105 or sni:INV104_17610.
- D-methylmalonyl-CoA + Pyruvate <-> Oxaloacetate + Propionyl-CoA in the cytosol. (S)-2-Methyl-3-oxopropanoyl-CoA:pyruvate carboxyltransferase (EC 2.1.3.1), no gene assigned.